Pathway: Tryptophan metabolism - Burkholderia cepacia GG4
KEGG pathway bct00380
Organism: Burkholderia cepacia GG4 (Prokaryotes > Bacteria > Betaproteobacteria > Burkholderia)
Derived from the reference map by orthology, which does not show that the pathway is active here.
Class: Metabolism > Amino acid metabolism

## Tryptophan metabolism, tryptophan => kynurenine => 2-aminomuconate (module M00038, partly present)
1. L-Tryptophan => L-Formylkynurenine. L-Tryptophan + Oxygen <=> L-Formylkynurenine (R00678, EC 1.13.11.11). Catalysed by tryptophan 2,3-dioxygenase: GEM_0851.
2. L-Formylkynurenine => L-Kynurenine. L-Formylkynurenine + H2O <=> Formate + L-Kynurenine (R01959, EC 3.5.1.9). Catalysed by arylformamidase: GEM_0853.
3. L-Kynurenine => 3-Hydroxy-L-kynurenine. Reaction R01960. No gene is listed for this step.
4. 3-Hydroxy-L-kynurenine => 3-Hydroxyanthranilate. 3-Hydroxy-L-kynurenine + H2O <=> 3-Hydroxyanthranilate + L-Alanine (R02668, EC 3.7.1.3). Catalysed by kynureninase: GEM_0852.
5. 3-Hydroxyanthranilate => 2-Amino-3-carboxymuconate semialdehyde. Reaction R02665. No gene is listed for this step.
6. 2-Amino-3-carboxymuconate semialdehyde => 2-Aminomuconate semialdehyde. Reaction R04323. No gene is listed for this step.
7. 2-Aminomuconate semialdehyde => 2-Aminomuconate. 2-Aminomuconate semialdehyde + NAD+ + H2O <=> 2-Aminomuconate + H+ + NADH (R03889, EC 1.2.1.32). Catalysed by aminomuconate-semialdehyde/2-hydroxymuconate-6-semialdehyde dehydrogenase: GEM_5404.

## Further reactions
* 3-Hydroxyanthranilate => Cinnavalininate. 2 3-Hydroxyanthranilate + 4 Oxygen <=> Cinnavalininate + 2 Superoxide + 2 Hydrogen peroxide + 2 H+ (R02670, EC 1.11.1.21, 1.11.1.6). Catalysed by catalase: GEM_0002, GEM_4199; catalase-peroxidase: GEM_2800.
* Indole-3-acetaldehyde => Indole-3-acetate. Indole-3-acetaldehyde + NAD+ + H2O <=> Indole-3-acetate + NADH + H+ (R02678, EC 1.2.1.3). Catalysed by aldehyde dehydrogenase (NAD+): GEM_1012, GEM_1658, GEM_4717, GEM_5254.
* (Indol-3-yl)acetamide => Indole-3-acetate. (Indol-3-yl)acetamide + H2O <=> Indole-3-acetate + Ammonia (R03096, EC 3.5.1.4). Catalysed by amidase: GEM_0184, GEM_3786.
* 3-Indoleacetonitrile => Indole-3-acetate. 3-Indoleacetonitrile + 2 H2O <=> Indole-3-acetate + Ammonia (R03093, EC 3.5.5.1). Catalysed by nitrilase: GEM_2822.
* L-Formylkynurenine => Formylanthranilate. L-Formylkynurenine + H2O <=> Formylanthranilate + L-Alanine (R03936, EC 3.7.1.3). Catalysed by kynureninase: GEM_0852.
* Formylanthranilate => Anthranilate. Formylanthranilate + H2O <=> Formate + Anthranilate (R00988, EC 3.5.1.9). Catalysed by arylformamidase: GEM_0853.
* L-Kynurenine => Anthranilate. L-Kynurenine + H2O <=> Anthranilate + L-Alanine (R00987, EC 3.7.1.3). Catalysed by kynureninase: GEM_0852.
* 3-Hydroxykynurenamine => 4,8-Dihydroxyquinoline. 3-Hydroxykynurenamine + Oxygen <=> 4,8-Dihydroxyquinoline + Ammonia + Hydrogen peroxide (R04907, EC 1.4.3.4). Catalysed by monoamine oxidase: GEM_5461, GEM_5472.
* 2-Oxoadipate => Glutaryl-CoA. 2-Oxoadipate + CoA + NAD+ <=> Glutaryl-CoA + CO2 + NADH + H+ (R01933, EC 1.2.1.-). Catalysed by dihydrolipoyl dehydrogenase: GEM_1293, GEM_1923, GEM_2214; 2-oxoglutarate dehydrogenase E2 component (dihydrolipoamide succinyltransferase): GEM_1924.
* Glutaryl-CoA => Crotonoyl-CoA. Glutaryl-CoA + Electron-transferring flavoprotein <=> Crotonoyl-CoA + Reduced electron-transferring flavoprotein + CO2 (R02488, EC 1.3.8.6). Catalysed by glutaryl-CoA dehydrogenase: GEM_2715.
* Crotonoyl-CoA => (S)-3-Hydroxybutanoyl-CoA. (S)-3-Hydroxybutanoyl-CoA <=> Crotonoyl-CoA + H2O (R03026, EC 4.2.1.17). Catalysed by enoyl-CoA hydratase: GEM_2980; 3-hydroxyacyl-CoA dehydrogenase / enoyl-CoA hydratase / 3-hydroxybutyryl-CoA epimerase / enoyl-CoA isomerase: GEM_4690.
* (S)-3-Hydroxybutanoyl-CoA => Acetoacetyl-CoA. (S)-3-Hydroxybutanoyl-CoA + NAD+ <=> Acetoacetyl-CoA + NADH + H+ (R01975, EC 1.1.1.35). Catalysed by 3-hydroxyacyl-CoA dehydrogenase / enoyl-CoA hydratase / 3-hydroxybutyryl-CoA epimerase / enoyl-CoA isomerase: GEM_4690.
* Acetoacetyl-CoA => Acetyl-CoA. 2 Acetyl-CoA <=> CoA + Acetoacetyl-CoA (R00238, EC 2.3.1.9). Catalysed by acetyl-CoA C-acetyltransferase: GEM_0669, GEM_1636.
* 5-Hydroxy-N-formylkynurenine => 5-Hydroxykynurenine. 5-Hydroxy-N-formylkynurenine + H2O <=> 5-Hydroxykynurenine + Formate (R04911, EC 3.5.1.9). Catalysed by arylformamidase: GEM_0853.
* 5-Hydroxykynurenamine => 4,6-Dihydroxyquinoline. 5-Hydroxykynurenamine + H2O + Oxygen <=> 4,6-Dihydroxyquinoline + Ammonia + Hydrogen peroxide + H2O (R04908, EC 1.4.3.4). Catalysed by monoamine oxidase: GEM_5461, GEM_5472.
* Serotonin => 5-Hydroxyindoleacetaldehyde. Serotonin + H2O + Oxygen <=> 5-Hydroxyindoleacetaldehyde + Ammonia + Hydrogen peroxide (R02908, EC 1.4.3.4). Catalysed by monoamine oxidase: GEM_5461, GEM_5472.
* 5-Hydroxyindoleacetaldehyde => 5-Hydroxyindoleacetate. 5-Hydroxyindoleacetaldehyde + NAD+ + H2O <=> 5-Hydroxyindoleacetate + H+ + NADH (R04903, EC 1.2.1.3). Catalysed by aldehyde dehydrogenase (NAD+): GEM_1012, GEM_1658, GEM_4717, GEM_5254.
* Tryptamine => Indole-3-acetaldehyde. Tryptamine + H2O + Oxygen <=> Indole-3-acetaldehyde + Ammonia + Hydrogen peroxide (R02173, EC 1.4.3.4). Catalysed by monoamine oxidase: GEM_5461, GEM_5472.
